L_lactis_3A (DriesClose/Validation-PaRMMoSaHN): ethylene biosynthesis III (microbes)
Organism: an organism or community that the file does not name
3 reactions and 2 genes.

1. Fe2+:NAD+ oxidoreductase, EC 1.16.1.7
   2 fe3 + NADH -> H+ + 2 Fe2+ + NAD  (cytosol)

2. Superoxide:superoxide oxidoreductase, EC 1.15.1.1
   2 H+ + 2 O2- -> O2 + H2O2  (cytosol)
   Genes: EABAIN_02245

3. L-methionine:2-oxo-acid aminotransferase, EC 2.6.1.88
   L-Methionine + 2-Oxo acid <-> H+ + 4-methylthio 2-oxobutyrate + L-Amino acid  (cytosol)
   Genes: EABAIN_00200